A KEGG organism pathway
Organism: Agromyces marinus (Prokaryotes > Bacteria > Actinomycetota > Agromyces)
Derived from the reference map by orthology, which does not show that the pathway is active here.
Only part of this genome's gene assignments is listed here. (part 2 of 7)

## Reaction sequence 13
(1) L-Aspartate <=> Iminoaspartate. L-Aspartate + Oxygen <=> Iminoaspartate + Hydrogen peroxide (R00481, EC 1.4.3.16). Catalysed by L-aspartate oxidase: nadB (DSM26151_19960). Alternatively: L-Aspartate + NAD+ <=> Iminoaspartate + NADH + H+ (R07410, EC 1.4.1.21). Catalysed by aspartate dehydrogenase: nadX (DSM26151_04230). Alternatively: L-Aspartate + NADP+ <=> Iminoaspartate + NADPH + H+ (R07407, EC 1.4.1.21). Catalysed by aspartate dehydrogenase: nadX.
(2) Iminoaspartate <=> Quinolinate. Quinolinate + 2 H2O + Orthophosphate <=> Iminoaspartate + Glycerone phosphate (R04292, EC 2.5.1.72). Catalysed by quinolinate synthase: nadA (DSM26151_19950).
(3) Quinolinate <=> Nicotinate D-ribonucleotide. Nicotinate D-ribonucleotide + Diphosphate + CO2 <=> Quinolinate + 5-Phospho-alpha-D-ribose 1-diphosphate (R03348, EC 2.4.2.19). Catalysed by nicotinate-nucleotide pyrophosphorylase (carboxylating): nadC (DSM26151_19970).
(4) Nicotinate D-ribonucleotide <=> Deamino-NAD+. ATP + Nicotinate D-ribonucleotide <=> Diphosphate + Deamino-NAD+ (R03005, EC 2.7.7.18). Catalysed by nicotinate-nucleotide adenylyltransferase: nadD (DSM26151_15460).
(5) Deamino-NAD+ <=> NAD+. ATP + Deamino-NAD+ + Ammonia <=> AMP + Diphosphate + NAD+ (R00189, EC 6.3.1.5). Catalysed by NAD+ synthase: nadE (DSM26151_17150).

## Reaction sequence 14
(1) D-Fructose 6-phosphate <=> D-Glucosamine 6-phosphate. L-Glutamine + D-Fructose 6-phosphate <=> L-Glutamate + D-Glucosamine 6-phosphate (R00768, EC 2.6.1.16). Catalysed by glutamine---fructose-6-phosphate transaminase (isomerizing): glmS_2 (DSM26151_23210).
(2) D-Glucosamine 6-phosphate <=> alpha-D-Glucosamine 1-phosphate. alpha-D-Glucosamine 1-phosphate <=> D-Glucosamine 6-phosphate (R02060, EC 5.4.2.10). Catalysed by phosphoglucosamine mutase: glmM (DSM26151_23230).
(3) alpha-D-Glucosamine 1-phosphate <=> N-Acetyl-alpha-D-glucosamine 1-phosphate. Acetyl-CoA + alpha-D-Glucosamine 1-phosphate <=> CoA + N-Acetyl-alpha-D-glucosamine 1-phosphate (R05332, EC 2.3.1.157). Catalysed by bifunctional UDP-N-acetylglucosamine pyrophosphorylase / glucosamine-1-phosphate N-acetyltransferase: glmU_2 (DSM26151_20690).
(4) N-Acetyl-alpha-D-glucosamine 1-phosphate <=> UDP-N-acetyl-alpha-D-glucosamine. UTP + N-Acetyl-alpha-D-glucosamine 1-phosphate <=> Diphosphate + UDP-N-acetyl-alpha-D-glucosamine (R00416, EC 2.7.7.23). Catalysed by bifunctional UDP-N-acetylglucosamine pyrophosphorylase / glucosamine-1-phosphate N-acetyltransferase: glmU_2.
(5) UDP-N-acetyl-alpha-D-glucosamine <=> UDP-N-acetyl-3-(1-carboxyvinyl)-D-glucosamine. Phosphoenolpyruvate + UDP-N-acetyl-alpha-D-glucosamine <=> UDP-N-acetyl-3-(1-carboxyvinyl)-D-glucosamine + Orthophosphate (R00660, EC 2.5.1.7). Catalysed by UDP-N-acetylglucosamine 1-carboxyvinyltransferase: murAA (DSM26151_18170).
(6) UDP-N-acetyl-3-(1-carboxyvinyl)-D-glucosamine <=> UDP-N-acetylmuramate. UDP-N-acetylmuramate + NAD+ <=> UDP-N-acetyl-3-(1-carboxyvinyl)-D-glucosamine + NADH + H+ (R03191, EC 1.3.1.98). Catalysed by UDP-N-acetylmuramate dehydrogenase: murB (DSM26151_04410). Alternatively: UDP-N-acetylmuramate + NADP+ <=> UDP-N-acetyl-3-(1-carboxyvinyl)-D-glucosamine + NADPH + H+ (R03192, EC 1.3.1.98). Catalysed by UDP-N-acetylmuramate dehydrogenase: murB.

## Reaction sequence 15
(1) L-Glutamate <=> N-Acetyl-L-glutamate. Acetyl-CoA + L-Glutamate <=> CoA + N-Acetyl-L-glutamate (R00259, EC 2.3.1.1). Catalysed by amino-acid N-acetyltransferase: argA (DSM26151_24100); glutamate N-acetyltransferase / amino-acid N-acetyltransferase: argJ (DSM26151_12210).
(2) N-Acetyl-L-glutamate <=> N-Acetyl-L-glutamate 5-phosphate. ATP + N-Acetyl-L-glutamate <=> ADP + N-Acetyl-L-glutamate 5-phosphate (R02649, EC 2.7.2.8). Catalysed by acetylglutamate kinase: argB (DSM26151_12220).
(3) N-Acetyl-L-glutamate 5-phosphate <=> N-Acetyl-L-glutamate 5-semialdehyde. N-Acetyl-L-glutamate 5-semialdehyde + Orthophosphate + NADP+ <=> N-Acetyl-L-glutamate 5-phosphate + NADPH + H+ (R03443, EC 1.2.1.38). Catalysed by N-acetyl-gamma-glutamyl-phosphate reductase: argC (DSM26151_12200).
(4) N-Acetyl-L-glutamate 5-semialdehyde <=> N-Acetylornithine. N-Acetylornithine + 2-Oxoglutarate <=> N-Acetyl-L-glutamate 5-semialdehyde + L-Glutamate (R02283, EC 2.6.1.11). Catalysed by acetylornithine/N-succinyldiaminopimelate aminotransferase: argD.
(5) N-Acetylornithine <=> L-Ornithine. N-Acetylornithine + H2O <=> Acetate + L-Ornithine (R00669, EC 3.5.1.16). Catalysed by acetylornithine deacetylase: argE (DSM26151_08060). Alternatively: N-Acetylornithine + L-Glutamate <=> L-Ornithine + N-Acetyl-L-glutamate (R02282, EC 2.3.1.35). Catalysed by glutamate N-acetyltransferase / amino-acid N-acetyltransferase: argJ.

## Reaction sequence 16
(1) Acetyl-CoA + Oxaloacetate <=> Citrate. Reaction R00351 (gltA2, gltA), as in step 1 of reaction sequence 1.
(2) Citrate <=> cis-Aconitate. Reaction R01325 (acnA), as in step 2 of reaction sequence 1.
(3) cis-Aconitate <=> Isocitrate. Reaction R01900 (acnA), as in step 2 of reaction sequence 1.
(4) Isocitrate <=> Glyoxylate. Isocitrate <=> Succinate + Glyoxylate (R00479, EC 4.1.3.1). Catalysed by isocitrate/methylisocitrate lyase: icl.
(5) Acetyl-CoA + Glyoxylate <=> (S)-Malate. (S)-Malate + CoA <=> Acetyl-CoA + H2O + Glyoxylate (R00472, EC 2.3.3.9). Catalysed by malate synthase: aceB_1 (DSM26151_04930), aceB_2 (DSM26151_07300).
(6) (S)-Malate <=> Oxaloacetate. Reaction R00342 (mdh), as in step 10 of reaction sequence 1.

## Reaction sequence 17
(1) UDP <=> dUDP. Reaction R02018 (nrdE2, nrdF2), as in step 7 of reaction sequence 11.
(2) dUDP <=> dUTP. Reaction R02331 (ndkA), as in step 8 of reaction sequence 11.
(3) dUTP <=> dUMP. dUTP + H2O <=> dUMP + Diphosphate (R02100, EC 3.6.1.23). Catalysed by dUTP diphosphatase: dut (DSM26151_16790).
(4) dUMP <=> dTMP. dUMP + 5,10-Methylenetetrahydrofolate <=> Dihydrofolate + dTMP (R02101, EC 2.1.1.45). Catalysed by thymidylate synthase: thyA (DSM26151_11780).
(5) dTMP <=> dTDP. ATP + dTMP <=> ADP + dTDP (R02094, EC 2.7.4.9). Catalysed by dTMP kinase: tmk (DSM26151_07990).
(6) dTDP <=> dTTP. ATP + dTDP <=> ADP + dTTP (R02093, EC 2.7.4.6). Catalysed by nucleoside-diphosphate kinase: ndkA.

## Reaction sequence 18 (genes listed for only part of it)
(1) AMP <=> IMP. Reaction R00181.
(2) IMP <=> Inosine. IMP + H2O <=> Inosine + Orthophosphate (R01126, EC 3.1.3.5). Catalysed by 5'-nucleotidase: yhcR (DSM26151_24710); 5'-nucleotidase: hdpA (DSM26151_27580).
(3) From the substrate of step 1: AMP <=> Adenosine. AMP + H2O <=> Adenosine + Orthophosphate (R00183, EC 3.1.3.5). Catalysed by 5'-nucleotidase: yhcR; 5'-nucleotidase: hdpA.
(4) Adenosine <=> Inosine. Adenosine + H2O <=> Inosine + Ammonia (R01560, EC 3.5.4.4). Catalysed by adenosine deaminase: add (DSM26151_08670).
(5) Inosine <=> Hypoxanthine. Inosine + Orthophosphate <=> Hypoxanthine + alpha-D-Ribose 1-phosphate (R01863, EC 2.4.2.1). Catalysed by purine-nucleoside phosphorylase: punA (DSM26151_08700).
(6) Hypoxanthine <=> Xanthine. Hypoxanthine + NAD+ + H2O <=> Xanthine + NADH + H+ (R01768, EC 1.17.1.4). Catalysed by xanthine dehydrogenase small subunit: DSM26151_07290; xanthine dehydrogenase large subunit: mop (DSM26151_07280).
(7) Xanthine <=> Urate. Xanthine + NAD+ + H2O <=> Urate + NADH + H+ (R02103, EC 1.17.1.4). Catalysed by xanthine dehydrogenase small subunit: DSM26151_07290; xanthine dehydrogenase large subunit: mop.

## Reaction sequence 19
(1) Ammonia <=> L-Glutamine. ATP + L-Glutamate + Ammonia <=> ADP + Orthophosphate + L-Glutamine (R00253, EC 6.3.1.2). Catalysed by glutamine synthetase: glnA_1 (DSM26151_14170), glnA_2 (DSM26151_14190).
(2) L-Glutamine <=> Carbamoyl phosphate. 2 ATP + L-Glutamine + HCO3- + H2O <=> 2 ADP + Orthophosphate + L-Glutamate + Carbamoyl phosphate (R00575, EC 6.3.5.5). Catalysed by carbamoyl-phosphate synthase large subunit: carB_2 (DSM26151_16210); carbamoyl-phosphate synthase small subunit: carA (DSM26151_16220).
(3) Carbamoyl phosphate <=> L-Citrulline. Carbamoyl phosphate + L-Ornithine <=> Orthophosphate + L-Citrulline (R01398, EC 2.1.3.3). Catalysed by ornithine carbamoyltransferase: argF (DSM26151_12240).
(4) L-Citrulline <=> N-(L-Arginino)succinate. ATP + L-Citrulline + L-Aspartate <=> AMP + Diphosphate + N-(L-Arginino)succinate (R01954, EC 6.3.4.5). Catalysed by argininosuccinate synthase: argG (DSM26151_27460).
(5) N-(L-Arginino)succinate <=> L-Arginine. N-(L-Arginino)succinate <=> Fumarate + L-Arginine (R01086, EC 4.3.2.1). Catalysed by argininosuccinate lyase: argH (DSM26151_12250).
(6) L-Arginine <=> CO2 + Ammonia. L-Arginine + 2 H2O <=> L-Ornithine + CO2 + 2 Ammonia (R13308, EC 3.5.3.27). Catalysed by arginine dihydrolase: DSM26151_02070.

## Reaction sequence 20
(1) IMP <=> Xanthosine 5'-phosphate. IMP + NAD+ + H2O <=> Xanthosine 5'-phosphate + NADH + H+ (R01130, EC 1.1.1.205). Catalysed by IMP dehydrogenase: DSM26151_23000, guaB (DSM26151_23030).
(2) Xanthosine 5'-phosphate <=> GMP. ATP + Xanthosine 5'-phosphate + Ammonia <=> AMP + Diphosphate + GMP (R01230, EC 6.3.5.2). Catalysed by GMP synthase (glutamine-hydrolysing): DSM26151_03050, guaA (DSM26151_22940), DSM26151_24020, DSM26151_26930. Alternatively: ATP + Xanthosine 5'-phosphate + L-Glutamine + H2O <=> AMP + Diphosphate + GMP + L-Glutamate (R01231, EC 6.3.5.2). Catalysed by GMP synthase (glutamine-hydrolysing): DSM26151_03050, guaA, DSM26151_24020, DSM26151_26930.
(3) GMP <=> GDP. ATP + GMP <=> ADP + GDP (R00332, EC 2.7.4.8). Catalysed by guanylate kinase: gmk (DSM26151_16190).
(4) GDP <=> GTP. ATP + GDP <=> ADP + GTP (R00330, EC 2.7.4.6). Catalysed by nucleoside-diphosphate kinase: ndkA.

## Reaction sequence 21
(1) UMP <=> UDP. ATP + UMP <=> ADP + UDP (R00158, EC 2.7.4.22). Catalysed by uridylate kinase: pyrH (DSM26151_17540).
(2) UDP <=> UTP. ATP + UDP <=> ADP + UTP (R00156, EC 2.7.4.6). Catalysed by nucleoside-diphosphate kinase: ndkA.
(3) UTP <=> CTP. ATP + UTP + Ammonia <=> ADP + Orthophosphate + CTP (R00571, EC 6.3.4.2). Catalysed by CTP synthase: pyrG (DSM26151_12400). Alternatively: ATP + UTP + L-Glutamine + H2O <=> ADP + Orthophosphate + CTP + L-Glutamate (R00573, EC 6.3.4.2). Catalysed by CTP synthase: pyrG.
(4) CTP <=> CDP. ATP + CDP <=> ADP + CTP (R00570, EC 2.7.4.6). Catalysed by nucleoside-diphosphate kinase: ndkA.

## Reaction sequence 22
(1) Pantothenate <=> D-4'-Phosphopantothenate. ATP + Pantothenate <=> ADP + D-4'-Phosphopantothenate (R03018, EC 2.7.1.33). Catalysed by type I pantothenate kinase: coaA (DSM26151_23220).
(2) D-4'-Phosphopantothenate <=> (R)-4'-Phosphopantothenoyl-L-cysteine. CTP + D-4'-Phosphopantothenate + L-Cysteine <=> CMP + Diphosphate + (R)-4'-Phosphopantothenoyl-L-cysteine (R04231, EC 6.3.2.5). Catalysed by phosphopantothenoylcysteine decarboxylase / phosphopantothenate---cysteine ligase: coaBC (DSM26151_16170).
(3) (R)-4'-Phosphopantothenoyl-L-cysteine <=> Pantetheine 4'-phosphate. (R)-4'-Phosphopantothenoyl-L-cysteine <=> Pantetheine 4'-phosphate + CO2 (R03269, EC 4.1.1.36). Catalysed by phosphopantothenoylcysteine decarboxylase / phosphopantothenate---cysteine ligase: coaBC.
(4) Pantetheine 4'-phosphate <=> Dephospho-CoA. ATP + Pantetheine 4'-phosphate <=> Diphosphate + Dephospho-CoA (R03035, EC 2.7.7.3). Catalysed by pantetheine-phosphate adenylyltransferase: coaD (DSM26151_18080).
(5) Dephospho-CoA <=> CoA. ATP + Dephospho-CoA <=> ADP + CoA (R00130, EC 2.7.1.24). Catalysed by dephospho-CoA kinase: coaE (DSM26151_15920).

## Reaction sequence 23
(1) L-Glutamate <=> 4-Aminobutanoate. L-Glutamate <=> 4-Aminobutanoate + CO2 (R00261, EC 4.1.1.15). Catalysed by glutamate decarboxylase: gadA (DSM26151_29700).
(2) 4-Aminobutanoate <=> Succinate semialdehyde. 4-Aminobutanoate + 2-Oxoglutarate <=> Succinate semialdehyde + L-Glutamate (R01648, EC 2.6.1.19). Catalysed by 4-aminobutyrate aminotransferase / (S)-3-amino-2-methylpropionate transaminase / 5-aminovalerate transaminase: gabT_1 (DSM26151_04290), gabT_2 (DSM26151_10490).
(3) Succinate semialdehyde <=> Succinate. Succinate semialdehyde + NAD+ + H2O <=> Succinate + NADH + H+ (R00713, EC 1.2.1.16). Catalysed by succinate-semialdehyde dehydrogenase / glutarate-semialdehyde dehydrogenase: sad_1 (DSM26151_04310), gabD1 (DSM26151_04620), sad_2 (DSM26151_04820), gabD2 (DSM26151_19630). Alternatively: Succinate semialdehyde + NADP+ + H2O <=> Succinate + NADPH + H+ (R00714, EC 1.2.1.16, 1.2.1.79). Catalysed by succinate-semialdehyde dehydrogenase / glutarate-semialdehyde dehydrogenase: sad_1, gabD1, sad_2, gabD2.

## Reaction sequence 24
(1) IMP <=> N6-(1,2-Dicarboxyethyl)-AMP. GTP + IMP + L-Aspartate <=> GDP + Orthophosphate + N6-(1,2-Dicarboxyethyl)-AMP (R01135, EC 6.3.4.4). Catalysed by adenylosuccinate synthase: purA (DSM26151_27430).
(2) N6-(1,2-Dicarboxyethyl)-AMP <=> AMP. N6-(1,2-Dicarboxyethyl)-AMP <=> Fumarate + AMP (R01083, EC 4.3.2.2). Catalysed by adenylosuccinate lyase: purB.
(3) AMP <=> ADP. ATP + AMP <=> 2 ADP (R00127, EC 2.7.4.3). Catalysed by adenylate kinase: adk (DSM26151_23350).
(4) ADP <=> ATP. ATP + NDP <=> ADP + Nucleoside triphosphate (R00331, EC 2.7.4.6). Catalysed by nucleoside-diphosphate kinase: ndkA.

## Reaction sequence 25 (genes listed for only part of it)
(1) L-Histidine <=> Urocanate. L-Histidine <=> Urocanate + Ammonia (R01168, EC 4.3.1.3). Catalysed by histidine ammonia-lyase: hutH (DSM26151_26150).
(2) Urocanate <=> 4-Imidazolone-5-propanoate. 4-Imidazolone-5-propanoate <=> Urocanate + H2O (R02914, EC 4.2.1.49). Catalysed by urocanate hydratase: hutU (DSM26151_26170).
(3) 4-Imidazolone-5-propanoate <=> N-Formimino-L-glutamate. 4-Imidazolone-5-propanoate + H2O <=> N-Formimino-L-glutamate (R02288, EC 3.5.2.7). Catalysed by imidazolonepropionase: hutI (DSM26151_26180).
(4) N-Formimino-L-glutamate <=> N-Formyl-L-glutamate. Reaction R02286.
(5) N-Formyl-L-glutamate <=> L-Glutamate. Reaction R00525.
* Alternative to steps 4-5: N-Formimino-L-glutamate <=> L-Glutamate. N-Formimino-L-glutamate + H2O <=> L-Glutamate + Formamide (R02285, EC 3.5.3.8). Catalysed by formiminoglutamase: hutG_2 (DSM26151_26690).

## Reaction sequence 26
(1) alpha-D-Glucose <=> alpha-D-Glucose 6-phosphate. Reaction R01786 (glkA_1, glkA_2, mak), as in step 1 of reaction sequence 5. Alternatively: Reaction R02189 (ppgK), as in step 1 of reaction sequence 5.
(2) alpha-D-Glucose 6-phosphate <=> D-Glucose 1-phosphate. D-Glucose 1-phosphate <=> alpha-D-Glucose 6-phosphate (R00959, EC 5.4.2.2). Catalysed by phosphoglucomutase: pgm (DSM26151_02650).
(3) D-Glucose 1-phosphate <=> UDP-glucose. UTP + D-Glucose 1-phosphate <=> Diphosphate + UDP-glucose (R00289, EC 2.7.7.9). Catalysed by UTP--glucose-1-phosphate uridylyltransferase: gtaB (DSM26151_21490).

## Reaction sequence 27
(1) Glycine + Lipoylprotein <=> [Protein]-S8-aminomethyldihydrolipoyllysine + CO2 (R03425, EC 1.4.4.2). Catalysed by glycine cleavage system P protein (glycine dehydrogenase): gcvP (DSM26151_19890); glycine cleavage system P protein (glycine dehydrogenase) subunit 1: gcvPA (DSM26151_00640); glycine cleavage system P protein (glycine dehydrogenase) subunit 2: gcvPB (DSM26151_00650).
(2) [Protein]-S8-aminomethyldihydrolipoyllysine + Tetrahydrofolate <=> Dihydrolipoylprotein + 5,10-Methylenetetrahydrofolate + Ammonia (R04125, EC 2.1.2.10). Catalysed by glycine cleavage system T protein (aminomethyltransferase): gcvT_1 (DSM26151_19910).
(3) Dihydrolipoylprotein <=> Lipoylprotein. Dihydrolipoylprotein + NAD+ <=> Lipoylprotein + NADH + H+ (R03815, EC 1.8.1.4). Catalysed by dihydrolipoyl dehydrogenase: DSM26151_14260.
(4) From the substrate of step 2: Glycine + Tetrahydrofolate <=> Ammonia + 5,10-Methylenetetrahydrofolate. Glycine + Tetrahydrofolate + NAD+ <=> 5,10-Methylenetetrahydrofolate + Ammonia + CO2 + NADH + H+ (R01221, EC 1.4.1.27). Catalysed by glycine cleavage system P protein (glycine dehydrogenase): gcvP; glycine cleavage system P protein (glycine dehydrogenase) subunit 1: gcvPA; glycine cleavage system P protein (glycine dehydrogenase) subunit 2: gcvPB; dihydrolipoyl dehydrogenase: DSM26151_14260; glycine cleavage system T protein (aminomethyltransferase): gcvT_1; glycine cleavage system H protein: gcvH (DSM26151_19900).

## Reaction sequence 28
(1) D-Galactose <=> alpha-D-Galactose (R10619, EC 5.1.3.3). Catalysed by aldose 1-epimerase: yihR (DSM26151_22220).
(2) alpha-D-Galactose <=> alpha-D-Galactose 1-phosphate. ATP + alpha-D-Galactose <=> ADP + alpha-D-Galactose 1-phosphate (R01092, EC 2.7.1.6). Catalysed by galactokinase: galK (DSM26151_22250).
(3) alpha-D-Galactose 1-phosphate + UDP-glucose <=> UDP-alpha-D-galactose + D-Glucose 1-phosphate. UDP-glucose + alpha-D-Galactose 1-phosphate <=> D-Glucose 1-phosphate + UDP-alpha-D-galactose (R00955, EC 2.7.7.12). Catalysed by UDPglucose--hexose-1-phosphate uridylyltransferase: DSM26151_22240.
(4) UDP-alpha-D-galactose <=> UDP-glucose. UDP-glucose <=> UDP-alpha-D-galactose (R00291, EC 5.1.3.2). Catalysed by UDP-glucose 4-epimerase: DSM26151_07500, galE (DSM26151_09290).

## Reaction sequence 29
(1) 3-Methyl-2-oxobutanoic acid + Acetyl-CoA <=> alpha-Isopropylmalate. alpha-Isopropylmalate + CoA <=> Acetyl-CoA + 3-Methyl-2-oxobutanoic acid + H2O (R01213, EC 2.3.3.13). Catalysed by 2-isopropylmalate synthase: leuA (DSM26151_13590).
(2) alpha-Isopropylmalate => (2R,3S)-3-Isopropylmalate. alpha-Isopropylmalate <=> 2-Isopropylmaleate + H2O (R03968, EC 4.2.1.33). Catalysed by 3-isopropylmalate/(R)-2-methylmalate dehydratase large subunit: leuC (DSM26151_18190); 3-isopropylmalate/(R)-2-methylmalate dehydratase small subunit: leuD (DSM26151_18180). Then: (2R,3S)-3-Isopropylmalate <=> 2-Isopropylmaleate + H2O (R04001, EC 4.2.1.33). Catalysed by 3-isopropylmalate/(R)-2-methylmalate dehydratase large subunit: leuC; 3-isopropylmalate/(R)-2-methylmalate dehydratase small subunit: leuD.
(3) (2R,3S)-3-Isopropylmalate <=> 4-Methyl-2-oxopentanoate. (2R,3S)-3-Isopropylmalate + NAD+ <=> (2S)-2-Isopropyl-3-oxosuccinate + NADH + H+ (R04426, EC 1.1.1.85). Catalysed by 3-isopropylmalate dehydrogenase: leuB (DSM26151_18580). Then: 4-Methyl-2-oxopentanoate + CO2 <=> (2S)-2-Isopropyl-3-oxosuccinate (R01652). Non-enzymatic.

## Reaction sequence 30
(1) D-Glucose 1-phosphate <=> dTDP-glucose. dTTP + D-Glucose 1-phosphate <=> Diphosphate + dTDP-glucose (R02328, EC 2.7.7.24). Catalysed by glucose-1-phosphate thymidylyltransferase: rmlA (DSM26151_07750).
(2) dTDP-glucose <=> dTDP-4-oxo-6-deoxy-D-glucose. dTDP-glucose <=> dTDP-4-oxo-6-deoxy-D-glucose + H2O (R06513, EC 4.2.1.46). Catalysed by dTDP-glucose 4,6-dehydratase: rmlB (DSM26151_07760).
(3) dTDP-4-oxo-6-deoxy-D-glucose <=> dTDP-4-dehydro-beta-L-rhamnose (R06514, EC 5.1.3.13). Catalysed by dTDP-4-dehydrorhamnose 3,5-epimerase/reductase: DSM26151_07770.
(4) dTDP-4-dehydro-beta-L-rhamnose <=> dTDP-L-rhamnose. dTDP-L-rhamnose + NADP+ <=> dTDP-4-dehydro-beta-L-rhamnose + NADPH + H+ (R02777, EC 1.1.1.133). Catalysed by dTDP-4-dehydrorhamnose 3,5-epimerase/reductase: DSM26151_07770.

## Reaction sequence 31
(1) Octanoyl-[acp] <=> [Lipoyl-carrier protein E2]-N6-octanoyl-L-lysine. Octanoyl-[acp] + Lipoyl-carrier protein E2 <=> [Lipoyl-carrier protein E2]-N6-octanoyl-L-lysine + Acyl-carrier protein (R12427, EC 2.3.1.181). Catalysed by lipoyl(octanoyl) transferase: lipB (DSM26151_14230).
(2) [Lipoyl-carrier protein E2]-N6-octanoyl-L-lysine <=> Enzyme N6-(dihydrolipoyl)lysine. [Lipoyl-carrier protein E2]-N6-octanoyl-L-lysine + [Fe-S] cluster scaffold protein carrying a [4Fe-4S]2+ cluster + 2 S-Adenosyl-L-methionine + 2 Reduced [2Fe-2S] ferredoxin + 8 H+ <=> Enzyme N6-(dihydrolipoyl)lysine + [Fe-S] cluster scaffold protein + 2 Hydrogen sulfide + 4 Fe2+ + 2 L-Methionine + 2 5'-Deoxyadenosine + 2 Oxidized [2Fe-2S] ferredoxin (R12423, EC 2.8.1.8). Catalysed by lipoyl synthase: lipA (DSM26151_14220).
(3) From the substrate of step 1: Octanoyl-[acp] <=> [Glycine cleavage system H]-N6-octanoyl-L-lysine. Octanoyl-[acp] + Glycine cleavage system H <=> [Glycine cleavage system H]-N6-octanoyl-L-lysine + Acyl-carrier protein (R12428, EC 2.3.1.181). Catalysed by lipoyl(octanoyl) transferase: lipB.
(4) [Glycine cleavage system H]-N6-octanoyl-L-lysine <=> Dihydrolipoylprotein. [Glycine cleavage system H]-N6-octanoyl-L-lysine + [Fe-S] cluster scaffold protein carrying a [4Fe-4S]2+ cluster + 2 S-Adenosyl-L-methionine + 2 Reduced [2Fe-2S] ferredoxin + 8 H+ <=> Dihydrolipoylprotein + [Fe-S] cluster scaffold protein + 2 Hydrogen sulfide + 4 Fe2+ + 2 L-Methionine + 2 5'-Deoxyadenosine + 2 Oxidized [2Fe-2S] ferredoxin (R12424, EC 2.8.1.8). Catalysed by lipoyl synthase: lipA.

## Reaction sequence 32
(1) 3-Phospho-D-glycerate <=> 3-Phosphonooxypyruvate. 3-Phospho-D-glycerate + NAD+ <=> 3-Phosphonooxypyruvate + NADH + H+ (R01513, EC 1.1.1.95). Catalysed by D-3-phosphoglycerate dehydrogenase / 2-oxoglutarate reductase: serA (DSM26151_18620).
(2) 3-Phosphonooxypyruvate <=> O-Phospho-L-serine. O-Phospho-L-serine + 2-Oxoglutarate <=> 3-Phosphonooxypyruvate + L-Glutamate (R04173, EC 2.6.1.52). Catalysed by phosphoserine aminotransferase: serC (DSM26151_21660).
(3) O-Phospho-L-serine <=> L-Serine. O-Phospho-L-serine + H2O <=> L-Serine + Orthophosphate (R00582, EC 3.1.3.3). Catalysed by phosphoserine phosphatase: serB (DSM26151_15080).

## Reaction sequence 33
(1) Dimethylallyl diphosphate + Isopentenyl diphosphate <=> Geranyl diphosphate. Dimethylallyl diphosphate + Isopentenyl diphosphate <=> Diphosphate + Geranyl diphosphate (R01658, EC 2.5.1.1). Catalysed by geranylgeranyl diphosphate synthase, type I: DSM26151_12960; geranylgeranyl diphosphate synthase, type II: DSM26151_12780.
(2) Geranyl diphosphate + Isopentenyl diphosphate <=> trans,trans-Farnesyl diphosphate. Geranyl diphosphate + Isopentenyl diphosphate <=> Diphosphate + trans,trans-Farnesyl diphosphate (R02003, EC 2.5.1.10). Catalysed by geranylgeranyl diphosphate synthase, type I: DSM26151_12960; geranylgeranyl diphosphate synthase, type II: DSM26151_12780.
(3) trans,trans-Farnesyl diphosphate + Isopentenyl diphosphate <=> Geranylgeranyl diphosphate. trans,trans-Farnesyl diphosphate + Isopentenyl diphosphate <=> Diphosphate + Geranylgeranyl diphosphate (R02061, EC 2.5.1.29). Catalysed by geranylgeranyl diphosphate synthase, type I: DSM26151_12960; geranylgeranyl diphosphate synthase, type II: DSM26151_12780.

## Reaction sequence 34
(1) L-Glutamate <=> L-Glutamyl 5-phosphate. ATP + L-Glutamate <=> ADP + L-Glutamyl 5-phosphate (R00239, EC 2.7.2.11). Catalysed by glutamate 5-kinase: proB (DSM26151_15530).
(2) L-Glutamyl 5-phosphate <=> L-Glutamate 5-semialdehyde. L-Glutamate 5-semialdehyde + Orthophosphate + NADP+ <=> L-Glutamyl 5-phosphate + NADPH + H+ (R03313, EC 1.2.1.41). Catalysed by glutamate-5-semialdehyde dehydrogenase: proA (DSM26151_15480).
(3) L-Glutamate 5-semialdehyde <=> (S)-1-Pyrroline-5-carboxylate. L-Glutamate 5-semialdehyde <=> (S)-1-Pyrroline-5-carboxylate + H2O (R03314). Non-enzymatic.
(4) (S)-1-Pyrroline-5-carboxylate <=> L-Proline. L-Proline + NADP+ <=> (S)-1-Pyrroline-5-carboxylate + NADPH + H+ (R01251, EC 1.5.1.2). Catalysed by pyrroline-5-carboxylate reductase: proC (DSM26151_03070).

## Reaction sequence 35
(1) Nitrate <=> Nitrite. Nitrite + Acceptor + H2O <=> Nitrate + Reduced acceptor (R00798, EC 1.7.99.-). Catalysed by assimilatory nitrate reductase electron transfer subunit: nasB (DSM26151_17750); nitrate reductase / nitrite oxidoreductase, alpha subunit: narG (DSM26151_05620); nitrate reductase / nitrite oxidoreductase, beta subunit: narY (DSM26151_05610); assimilatory nitrate reductase catalytic subunit: nasC (DSM26151_17740); nitrate reductase gamma subunit: narX (DSM26151_05590). Alternatively: Nitrate + Hydroquinone <=> Nitrite + Quinone + H2O (R09497, EC 1.7.5.1). Catalysed by nitrate reductase / nitrite oxidoreductase, alpha subunit: narG; nitrate reductase / nitrite oxidoreductase, beta subunit: narY; nitrate reductase gamma subunit: narX.
(2) Nitrite <=> Ammonia. Ammonia + 3 NAD+ + 2 H2O <=> Nitrite + 3 NADH + 3 H+ (R00787, EC 1.7.1.15). Catalysed by nitrite reductase (NADH) large subunit: nasD (DSM26151_17700); nitrite reductase (NADH) small subunit: nirD (DSM26151_17690).

## Reaction sequence 36
(1) D-Fructose 6-phosphate <=> D-Mannose 6-phosphate. D-Mannose 6-phosphate <=> D-Fructose 6-phosphate (R00772, EC 5.3.1.8). Catalysed by mannose-6-phosphate isomerase: manA (DSM26151_09240), DSM26151_21400.
(2) D-Mannose 6-phosphate <=> D-Mannose 1-phosphate (R01818, EC 5.4.2.8). Catalysed by phosphomannomutase: algC (DSM26151_09350).
(3) D-Mannose 1-phosphate <=> GDP-mannose. GTP + D-Mannose 1-phosphate <=> Diphosphate + GDP-mannose (R00885, EC 2.7.7.13). Catalysed by mannose-1-phosphate guanylyltransferase: algA (DSM26151_08590).

## Reaction sequence 37
(1) L-Serine <=> O-Acetyl-L-serine. L-Serine + Acetyl-CoA <=> O-Acetyl-L-serine + CoA (R00586, EC 2.3.1.30). Catalysed by serine O-acetyltransferase: cysE (DSM26151_10100).
(2) O-Acetyl-L-serine + Hydrogen sulfide <=> L-Cysteine. O-Acetyl-L-serine + Hydrogen sulfide <=> L-Cysteine + Acetate (R00897, EC 2.5.1.47). Catalysed by cysteine synthase: cysK1 (DSM26151_10110).

## Reaction sequence 38
(1) Acetyl-CoA <=> Acetyl phosphate. Acetyl-CoA + Orthophosphate <=> CoA + Acetyl phosphate (R00230, EC 2.3.1.8). Catalysed by phosphate acetyltransferase: pta (DSM26151_07530).
(2) Acetyl phosphate <=> Acetate. ATP + Acetate <=> ADP + Acetyl phosphate (R00315, EC 2.7.2.1). Catalysed by acetate kinase: ackA (DSM26151_07540).

## Reaction sequence 39
(1) L-Proline <=> (S)-1-Pyrroline-5-carboxylate. L-Proline + Quinone <=> (S)-1-Pyrroline-5-carboxylate + Hydroquinone (R01253, EC 1.5.5.2). Catalysed by RHH-type transcriptional regulator, proline utilization regulon repressor / proline dehydrogenase / delta 1-pyrroline-5-carboxylate dehydrogenase: rocA (DSM26151_01940).
(2) (S)-1-Pyrroline-5-carboxylate <=> L-Glutamate 5-semialdehyde. L-Glutamate 5-semialdehyde <=> (S)-1-Pyrroline-5-carboxylate + H2O (R03314). Non-enzymatic.
(3) L-Glutamate 5-semialdehyde <=> L-Glutamate. L-Glutamate 5-semialdehyde + NADP+ + H2O <=> L-Glutamate + NADPH + H+ (R13148, EC 1.2.1.88). Catalysed by RHH-type transcriptional regulator, proline utilization regulon repressor / proline dehydrogenase / delta 1-pyrroline-5-carboxylate dehydrogenase: rocA.

## Reaction sequence 40 (genes listed for only part of it)
(1) Palmitoyl-CoA <=> trans-Hexadec-2-enoyl-CoA. Palmitoyl-CoA + FAD <=> trans-Hexadec-2-enoyl-CoA + FADH2 (R01279, EC 1.3.3.6). Catalysed by acyl-CoA oxidase: DSM26151_24650.
(2) trans-Hexadec-2-enoyl-CoA <=> (S)-3-Hydroxyhexadecanoyl-CoA. Reaction R04738.
(3) (S)-3-Hydroxyhexadecanoyl-CoA <=> 3-Oxopalmitoyl-CoA. Reaction R04737.
(4) 3-Oxopalmitoyl-CoA <=> Tetradecanoyl-CoA + Acetyl-CoA. Tetradecanoyl-CoA + Acetyl-CoA <=> CoA + 3-Oxopalmitoyl-CoA (R03991, EC 2.3.1.16). Catalysed by acetyl-CoA acyltransferase: fadA (DSM26151_08290), paaJ_1 (DSM26151_16730).
(5) Tetradecanoyl-CoA <=> trans-Tetradec-2-enoyl-CoA. Tetradecanoyl-CoA + FAD <=> trans-Tetradec-2-enoyl-CoA + FADH2 (R03990, EC 1.3.3.6). Catalysed by acyl-CoA oxidase: DSM26151_24650.
(6) trans-Tetradec-2-enoyl-CoA <=> (S)-3-Hydroxytetradecanoyl-CoA. Reaction R04740.
(7) (S)-3-Hydroxytetradecanoyl-CoA <=> 3-Oxotetradecanoyl-CoA. Reaction R04739.
(8) 3-Oxotetradecanoyl-CoA <=> Lauroyl-CoA + Acetyl-CoA. Lauroyl-CoA + Acetyl-CoA <=> CoA + 3-Oxotetradecanoyl-CoA (R03858, EC 2.3.1.16). Catalysed by acetyl-CoA acyltransferase: fadA, paaJ_1.
(9) Lauroyl-CoA <=> 2-trans-Dodecenoyl-CoA. Lauroyl-CoA + FAD <=> 2-trans-Dodecenoyl-CoA + FADH2 (R03857, EC 1.3.3.6). Catalysed by acyl-CoA oxidase: DSM26151_24650.
(10) 2-trans-Dodecenoyl-CoA <=> (S)-3-Hydroxydodecanoyl-CoA. Reaction R04170.
(11) (S)-3-Hydroxydodecanoyl-CoA <=> 3-Oxododecanoyl-CoA. Reaction R04741.
(12) 3-Oxododecanoyl-CoA <=> Decanoyl-CoA + Acetyl-CoA. Decanoyl-CoA + Acetyl-CoA <=> CoA + 3-Oxododecanoyl-CoA (R04742, EC 2.3.1.16). Catalysed by acetyl-CoA acyltransferase: fadA, paaJ_1.
(13) Decanoyl-CoA <=> trans-Dec-2-enoyl-CoA. Decanoyl-CoA + FAD <=> trans-Dec-2-enoyl-CoA + FADH2 (R04754, EC 1.3.3.6). Catalysed by acyl-CoA oxidase: DSM26151_24650.
(14) trans-Dec-2-enoyl-CoA <=> (S)-Hydroxydecanoyl-CoA. Reaction R04744.
(15) (S)-Hydroxydecanoyl-CoA <=> 3-Oxodecanoyl-CoA. Reaction R04743.
(16) 3-Oxodecanoyl-CoA <=> Octanoyl-CoA + Acetyl-CoA. Octanoyl-CoA + Acetyl-CoA <=> CoA + 3-Oxodecanoyl-CoA (R03778, EC 2.3.1.16). Catalysed by acetyl-CoA acyltransferase: fadA, paaJ_1.
(17) Octanoyl-CoA <=> trans-Oct-2-enoyl-CoA. Octanoyl-CoA + FAD <=> trans-Oct-2-enoyl-CoA + FADH2 (R03777, EC 1.3.3.6). Catalysed by acyl-CoA oxidase: DSM26151_24650.
(18) trans-Oct-2-enoyl-CoA <=> (S)-3-Hydroxyoctanoyl-CoA. Reaction R04746.
(19) (S)-3-Hydroxyoctanoyl-CoA <=> 3-Oxooctanoyl-CoA. Reaction R04745.
(20) 3-Oxooctanoyl-CoA <=> Hexanoyl-CoA + Acetyl-CoA. Hexanoyl-CoA + Acetyl-CoA <=> CoA + 3-Oxooctanoyl-CoA (R04747, EC 2.3.1.16). Catalysed by acetyl-CoA acyltransferase: fadA, paaJ_1.
(21) Hexanoyl-CoA <=> trans-Hex-2-enoyl-CoA. Hexanoyl-CoA + FAD <=> trans-Hex-2-enoyl-CoA + FADH2 (R04751, EC 1.3.3.6). Catalysed by acyl-CoA oxidase: DSM26151_24650.
(22) trans-Hex-2-enoyl-CoA <=> (S)-Hydroxyhexanoyl-CoA. Reaction R04749.
(23) (S)-Hydroxyhexanoyl-CoA <=> 3-Oxohexanoyl-CoA. Reaction R04748.

Name of this pathway: Metabolic pathways - Agromyces marinus
KEGG pathway amau01100
